chlorosalicylate degradation in an organism or community that the file does not name
Subsystem of GCA_002925905.1 (dienerlab/2026_strain_course), a genome-scale metabolic model of an organism or community that the file does not name. It holds 15 reactions and 15 genes.

- H+ + NADH + Maleylacetate -> NAD + 3-Oxoadipate in the cytosol. 3-oxoadipate:NAD+ oxidoreductase (EC 1.3.1.32), encoded by PRDB01000001_1_1227 or PRDB01000001_1_718 or PRDB01000001_1_760 or PRDB01000001_1_866 or PRDB01000001_1_880 or PRDB01000002_1_49 or PRDB01000005_1_69 or PRDB01000006_1_224 or PRDB01000007_1_26 or PRDB01000007_1_68 or PRDB01000007_1_75 or PRDB01000008_1_181 or PRDB01000011_1_191. KEGG R02988; MetaNetX MNXR107871.
- H+ + NADPH + Maleylacetate -> NADP + 3-Oxoadipate in the cytosol. 3-oxoadipate:NADP+ oxidoreductase (EC 1.3.1.32), encoded by PRDB01000001_1_1227 or PRDB01000001_1_718 or PRDB01000001_1_760 or PRDB01000001_1_866 or PRDB01000001_1_880 or PRDB01000002_1_49 or PRDB01000005_1_69 or PRDB01000006_1_224 or PRDB01000007_1_26 or PRDB01000007_1_68 or PRDB01000007_1_75 or PRDB01000008_1_181 or PRDB01000011_1_191. KEGG R02989; MetaNetX MNXR107872.
- O2 + 4-Chlorocatechol -> 2 H+ + 3-Chloro-cis,cis-muconate in the cytosol. rxn02969 (EC 1.13.11.1), encoded by PRDB01000007_1_122. KEGG R04258; MetaNetX MNXR108765.
- 2-Chloro-5-oxo-2,5-dihydrofuran-2-acetate <-> H+ + 3-Chloro-cis,cis-muconate in the cytosol. 2-Chloro-2,5-dihydro-5-oxofuran-2-acetate lyase (decyclizing) (EC 5.5.1.7), encoded by PRDB01000007_1_120.
- 3-Chloro-cis,cis-muconate <-> 4-Carboxymethylenebut-2-en-4-olide + Cl- in the cytosol. rxn06910 (EC 5.5.1.7), encoded by PRDB01000007_1_120. KEGG R05391; MetaNetX MNXR109539.
- Cl- + trans-2-Chlorodienelactone <-> 2,5-Dichloro-cis,cis-muconate in the cytosol. rxn03693 (EC 5.5.1.7), encoded by PRDB01000007_1_120. KEGG R05392; MetaNetX MNXR109540.
- 2,3,5-Trichloro-cis,cis-muconate <-> Cl- + 2,5-Dichloro-carboxymethylenebut-2-en-4-olide in the cytosol. 2-chloro-2,5-dihydro-5-oxofuran-2-acetate lyase (EC 5.5.1.7), encoded by PRDB01000007_1_120. KEGG R06834; MetaNetX MNXR110579.
- 2-Chloro-cis,cis-muconate <-> Cl- + trans-4-Carboxymethylenebut-2-en-4-olide in the cytosol. 2-chloro-2,5-dihydro-5-oxofuran-2-acetate lyase (decyclizing) (EC 5.5.1.7), encoded by PRDB01000007_1_120. KEGG R06840; MetaNetX MNXR110584.
- Tetrachloro-cis,cis-muconate <-> Cl- + 2,3,5-Trichlorodienelactone in the cytosol. 2,3,5-trichlorodienelactone lyase (decyclizing) (EC 5.5.1.7), encoded by PRDB01000007_1_120.
- 3,5-Dichloro-2-methylmuconolactone <-> H+ + Cl- + 3-Chloro-2-methyldienelactone in the cytosol. chloromuconate cycloisomerase (EC 5.5.1.7), encoded by PRDB01000007_1_120.
- 3,5-Dichloro-2-methylmuconate <-> Cl- + 2-Chloro-5-methyl-cis-dienelactone in the cytosol. chloromuconate cycloisomerase (EC 5.5.1.7), encoded by PRDB01000007_1_120.
- 4-Methylmuconolactone <-> H+ + 3-Methyl-cis,cis-muconate in the cytosol. 4-Methylmuconolactone lyase (decyclizing) (EC 5.5.1.1), encoded by PRDB01000007_1_120. KEGG R05300; MetaNetX MNXR109464.
- H+ + 2-Fluoro-cis,cis-muconate -> 5-Fluoromuconolactone in the cytosol. 5-fluoromuconolactone lyase (decyclizing) (EC 5.5.1.7), encoded by PRDB01000007_1_120. KEGG R08119; MetaNetX MNXR111698.
- H+ + 3,5-Dichloro-2-methylmuconate <-> 3,5-Dichloro-2-methylmuconolactone in the cytosol. chloromuconate chloromuconate (EC 5.5.1.7), encoded by PRDB01000007_1_120.
- H+ + NADH + 5-Methylmaleylacetate -> NAD + 2-Methyl-3-oxoadipate in the cytosol. maleylacetate reductase (EC 1.3.1.32), encoded by PRDB01000001_1_1227 or PRDB01000001_1_718 or PRDB01000001_1_760 or PRDB01000001_1_866 or PRDB01000001_1_880 or PRDB01000002_1_49 or PRDB01000005_1_69 or PRDB01000006_1_224 or PRDB01000007_1_26 or PRDB01000007_1_68 or PRDB01000007_1_75 or PRDB01000008_1_181 or PRDB01000011_1_191.